One subsystem of Generic genome-scale metabolic model of Homo sapiens (QuantitativeBiology/ai-hackathon-humangem), a genome-scale metabolic model of Homo sapiens: 36 reactions and 22 genes.

- H+ + NADPH + O2 + pregnenolone => 17alpha-hydroxypregnenolone + H2O + NADP+ in the endoplasmic reticulum. cytochrome P450 (pregnenolone) (EC 1.14.14.19), encoded by CYP17A1. MetaNetX MNXR102253.
- 17alpha-hydroxypregnenolone + NADPH + O2 <=> acetate + dehydroepiandrosterone + H2O + NADP+ in the endoplasmic reticulum. cytochrome P450 (17alpha-hydroxypregnenolone) (EC 1.14.99.-), encoded by CYP17A1. PMID 7578007, 10049998, 7578007, 10049998. MetaNetX MNXR102255.
- dehydroepiandrosterone + NAD+ => 5-androstene-3,17-dione + H+ + NADH in the endoplasmic reticulum. dehydroepiandrosterone:NAD+ oxidoreductase (EC 1.1.1.145), encoded by HSD3B1 or HSD3B2. Rhea 43932; KEGG R09957; MetaNetX MNXR150714.
- 5-androstene-3,17-dione + H+ + NAD+ => 4-androstene-3,17-dione + NADH in the endoplasmic reticulum. steroid Delta-isomerase (5-androstene-3,17-dione) (EC 5.3.3.1), encoded by HSD3B1 or HSD3B2. PMID 2243100, 9536209. MetaNetX MNXR158465.
- 4-androstene-3,17-dione + H+ + NADPH => NADP+ + testosterone in the endoplasmic reticulum. testosterone:NADP+ 17-oxidoreductase (EC 1.1.1.62, 1.1.1.64), encoded by HSD17B6 or HSD17B1 or HSD17B3 or HSD17B7 or HSD17B12 or AKR1C3 or HSD17B11. PMID 10049998. Rhea 14981; KEGG R01838; MetaNetX MNXR145250.
- H+ + NADPH + testosterone => 5-alpha-dihydrotestosterone + NADP+ in the endoplasmic reticulum. dihydrotestosterone:NADP+ delta4-oxidoreductase (EC 1.3.1.22), encoded by SRD5A3 or SRD5A1 or SRD5A2. PMID 2339109, 1944596, 9208814, 17986282, 9536209. Rhea 50820; KEGG R02497; MetaNetX MNXR146460.
- 5-alpha-dihydrotestosterone + NADH <=> androstenediol + H+ + NAD+ in the endoplasmic reticulum. 3beta-hydroxy-Delta(5)-steroid dehydrogenase (5-alpha-dihydrotestosterone) (EC 1.1.1.145), encoded by HSD3B1 or HSD3B2. PMID 11134149, 10487690. MetaNetX MNXR103793.
- 5-alpha-dihydrotestosterone + H+ + sulfate <=> 5alpha-dihydrotestosterone-sulfate + H2O in the endoplasmic reticulum. Steryl-Sulfatase (EC 3.1.6.2), encoded by STS. PMID 11886493. MetaNetX MNXR162509.
- 4-androstene-3,17-dione + H+ + NADPH <=> 5alpha-androstane-3,17-dione + NADP+ in the endoplasmic reticulum. 5alpha-androstane-3,17-dione:NADP+ delta4-oxidoreductase (EC 1.3.1.22), encoded by SRD5A3 or SRD5A1 or SRD5A2. Rhea 50816; KEGG R10242; MetaNetX MNXR104531.
- 5alpha-androstane-3,17-dione + H+ + NADH => androsterone + NAD+ in the endoplasmic reticulum. Androsterone:NAD+ oxidoreductase (EC 1.1.1.209, 1.1.1.213, 1.1.1.50), encoded by AKR1C2 or AKR1C1 or AKR1C3 or AKR1C4. Rhea 20381; KEGG R02476; MetaNetX MNXR145254.
- androsterone + H+ + sulfate <=> androsterone sulfate + H2O in the endoplasmic reticulum. Steryl-Sulfatase (EC 3.1.6.2), encoded by STS. PMID 2969800. MetaNetX MNXR162510.
- 5alpha-androstane-3,17-dione + H+ + NADPH => androsterone + NADP+ in the endoplasmic reticulum. Androsterone:NADP+ oxidoreductase (EC 1.1.1.209, 1.1.1.213, 1.1.1.50), encoded by AKR1C2 or AKR1C1 or AKR1C3 or AKR1C4. Rhea 20377; KEGG R02477; MetaNetX MNXR145256.
- androsterone sulfate + H2O <=> androsterone + H+ + sulfate in the cytosol. steroid sulfatase (androsterone sulfate) (EC 3.1.6.2), encoded by STS. PMID 2969800. MetaNetX MNXR162510.
- 5-alpha-dihydrotestosterone + H+ + sulfate <=> 5alpha-dihydrotestosterone-sulfate + H2O in the cytosol. steroid sulfatase (5-alpha-dihydrotestosterone) (EC 3.1.6.2), encoded by STS. PMID 11886493. MetaNetX MNXR162509.
- androstenediol + H+ + NAD+ <=> 5-alpha-dihydrotestosterone + NADH in the mitochondria. 3Beta-Hydroxy-Delta5-Steroid Dehydrogenase (EC 1.1.1.145), encoded by HSD3B1 or HSD3B2. PMID 10487690, 11134149. MetaNetX MNXR103793.
- 5-alpha-dihydrotestosterone + H+ + sulfate <=> 5alpha-dihydrotestosterone-sulfate + H2O in the lysosome. Steryl-Sulfatase (EC 3.1.6.2), encoded by STS. PMID 11886493. MetaNetX MNXR162509.
- androsterone + H+ + sulfate <=> androsterone sulfate + H2O in the lysosome. Steryl-Sulfatase (EC 3.1.6.2), encoded by STS. PMID 2969800. MetaNetX MNXR162510.
- H+ + NADPH + O2 + pregnenolone => 17alpha-hydroxypregnenolone + H2O + NADP+ in the cytosol. cytochrome P450 (pregnenolone) (EC 1.14.14.19), encoded by CYP17A1. PMID 10406467. MetaNetX MNXR102253.
- 17alpha-hydroxypregnenolone + 2 H+ + 2 NADPH + O2 => acetaldehyde + dehydroepiandrosterone + 2 H2O + 2 NADP+ in the cytosol. cytochrome P450 (17alpha-hydroxypregnenolone) (EC 1.14.14.32), encoded by CYP17A1. PMID 10406467, 9536209. MetaNetX MNXR177935.
- dehydroepiandrosterone + NAD+ => 5-androstene-3,17-dione + H+ + NADH in the cytosol. dehydroepiandrosterone:NAD+ oxidoreductase (EC 1.1.1.145), encoded by HSD3B1 or HSD3B2. Rhea 43932; KEGG R09957; MetaNetX MNXR150714.
- 5-androstene-3,17-dione + H+ + NAD+ => 4-androstene-3,17-dione + NADH in the cytosol. steroid Delta-isomerase (5-androstene-3,17-dione) (EC 5.3.3.1), encoded by HSD3B1 or HSD3B2. PMID 2243100, 9536209. MetaNetX MNXR158465.
- 4-androstene-3,17-dione + H+ + NADPH => NADP+ + testosterone in the cytosol. testosterone:NADP+ 17-oxidoreductase (EC 1.1.1.62, 1.1.1.64), encoded by HSD17B6 or HSD17B2 or HSD17B1 or HSD17B3 or HSD17B7 or AKR1C3 or HSD17B11 or HSD17B8. PMID 2197970, 8547185, 8075637, 9536209, 10049998. Rhea 14981; KEGG R01838; MetaNetX MNXR145250.
- H+ + NADPH + testosterone => 5-alpha-dihydrotestosterone + NADP+ in the cytosol. dihydrotestosterone:NADP+ delta4-oxidoreductase (EC 1.3.1.22), encoded by SRD5A3 or SRD5A1 or SRD5A2. PMID 2339109, 1944596, 9208814, 17986282, 9536209. Rhea 50820; KEGG R02497; MetaNetX MNXR146460.
- 5-alpha-dihydrotestosterone + H+ + NADPH <=> 5alpha-androstane-3alpha,17beta-diol + NADP+ in the cytosol. 3beta-Hydroxysteroid:NADP+ oxidoreductase (EC 1.1.1.50), encoded by AKR1C4. PMID 11134149, 10487690. Rhea 42116, 16297; KEGG R04344; MetaNetX MNXR192159.
- 5-alpha-dihydrotestosterone + NADH <=> androstenediol + H+ + NAD+ in the cytosol. 3beta-hydroxy-Delta(5)-steroid dehydrogenase (5-alpha-dihydrotestosterone) (EC 1.1.1.145), encoded by HSD3B1 or HSD3B2. PMID 11134149, 10487690. MetaNetX MNXR103793.
- 4-androstene-3,17-dione + H+ + NADPH <=> 5alpha-androstane-3,17-dione + NADP+ in the cytosol. 5alpha-androstane-3,17-dione:NADP+ delta4-oxidoreductase (EC 1.3.1.3, 1.3.99.6), encoded by AKR1D1. Rhea 50816; KEGG R10242; MetaNetX MNXR104531.
- 5alpha-androstane-3,17-dione + H+ + NADH => androsterone + NAD+ in the cytosol. Androsterone:NAD+ oxidoreductase (EC 1.1.1.209, 1.1.1.213, 1.1.1.50), encoded by AKR1C2 or AKR1C1 or AKR1C3 or AKR1C4. Rhea 20381; KEGG R02476; MetaNetX MNXR145254.
- 5alpha-androstane-3,17-dione + H+ + NADPH => androsterone + NADP+ in the cytosol. Androsterone:NADP+ oxidoreductase (EC 1.1.1.209, 1.1.1.213, 1.1.1.50), encoded by AKR1C2 or AKR1C1 or AKR1C3 or AKR1C4. Rhea 20377; KEGG R02477; MetaNetX MNXR145256.
- dehydroepiandrosterone + PAPS => dehydroepiandrosterone sulfate + H+ + PAP in the cytosol. 3'-phosphoadenylylsulfate:alcohol sulfotransferase (EC 2.8.2.4), encoded by SULT1E1. PMID 7589785, 10049998. Rhea 51216; KEGG R03405; MetaNetX MNXR173067.
- 17alpha-hydroxypregnenolone + NADPH + O2 => acetate + dehydroepiandrosterone + H2O + NADP+ in the cytosol. cytochrome P450 (17alpha-hydroxypregnenolone) (EC 1.14.99.-), encoded by CYP17A1. PMID 7578007, 10049998, 7578007, 10049998. MetaNetX MNXR102255.
- 17alpha-hydroxypregnenolone + PAPS => 17alpha-hydroxypregnenolone sulfate + H+ + PAP in the cytosol. sulfotransferase (17alpha-hydroxypregnenolone) (EC 2.8.2.2), encoded by SULT2B1. PMID 1606923, 10049998. MetaNetX MNXR158464.
- 17alpha-hydroxypregnenolone sulfate + H2O => 17alpha-hydroxypregnenolone + H+ + sulfate in the cytosol. steroid sulfatase (17alpha-hydroxypregnenolone sulfate) (EC 3.1.6.2), encoded by STS. PMID 1606923, 10049998. MetaNetX MNXR162452.
- 17alpha-hydroxypregnenolone + NAD+ => H+ + NADH + pregn-5-ene-3,20-dione-17-ol in the cytosol. 17alpha-Hydroxypregnenolone:NAD+ 3-oxidoreductase (EC 1.1.1.145), encoded by HSD3B1 or HSD3B2. PMID 2243100, 2770297, 1944309, 12832414. MetaNetX MNXR123730.
- pregn-5-ene-3,20-dione-17-ol => 17alpha-hydroxyprogesterone in the cytosol. steroid Delta-isomerase (pregn-5-ene-3,20-dione-17-ol) (EC 5.3.3.1), encoded by HSD3B1 or HSD3B2. PMID 2243100. MetaNetX MNXR123731.
- PAPS + pregnenolone => H+ + PAP + pregnenolone sulfate in the cytosol. 3'-phosphoadenylyl-sulfate:pregnenolone sulfotransferase (EC 2.8.2.2), encoded by SULT2B1. Rhea 52356; KEGG R08978; MetaNetX MNXR173008.
- H2O + pregnenolone sulfate => H+ + pregnenolone + sulfate in the cytosol. Pregnenolone-sulfate sulfohydrolase (EC 3.1.6.2), encoded by STS. PMID 10049998, 1606923. KEGG R08942; MetaNetX MNXR104608.

Genes: CYP17A1, SULT2B1, STS, HSD3B1, HSD3B2, SULT1E1, HSD17B6, HSD17B2, HSD17B1, HSD17B3, HSD17B7, AKR1C3, HSD17B11, HSD17B8, HSD17B12, SRD5A3, SRD5A1, SRD5A2, AKR1C4, AKR1D1, AKR1C2, AKR1C1

Subsystem: Androgen metabolism